Vitamin B12 metabolism in Bacteroides vulgatus ERR2221256
Subsystem of AGORA2 Bacteroides vulgatus ERR2221256, a genome-scale metabolic model of Bacteroides vulgatus ERR2221256, version 2.01. It holds 23 reactions and 10 genes.

- Adenosyl cobyrinate diamide + 4 ATP + 4 L-glutamine + 4 Water => adenosyl-cobyric acid + 4 ADP + 4 L-glutamate + 4 proton + 4 hydrogenphosphate in the cytosol. adenosylcobyric acid synthase (glutamine-hydrolysing) (EC 6.3.5.10), encoded by ERR2221256.contigs.RAST.CDS.415. MetaNetX MNXR81554.
- adenosyl-cobyric acid + 1-Aminopropan-2-ol + ATP => Adenosyl cobinamide + ADP + proton + hydrogenphosphate in the cytosol. adenosylcobinamide-phosphate synthase (EC 6.3.1.10), encoded by ERR2221256.contigs.RAST.CDS.417. MetaNetX MNXR81553.
- Adenosyl cobinamide + ATP => Adenosyl cobinamide phosphate + ADP + proton in the cytosol. Adenosyl cobinamide kinase (EC 2.7.1.156), encoded by ERR2221256.contigs.RAST.CDS.724. MetaNetX MNXR81559.
- Adenosyl cobinamide phosphate + GTP + proton => Adenosine-GDP-cobinamide + Diphosphate in the cytosol. Adenosyl cobinamide phosphate guanyltransferase (EC 2.7.1.156), encoded by ERR2221256.contigs.RAST.CDS.724. MetaNetX MNXR356.
- Adenosine-GDP-cobinamide + N1-(alpha-D-ribosyl)-5,6-dimethylbenzimidazole => Adenosylcobalamin + GMP + proton in the cytosol. Adenosylcobalamin 5-phosphate synthase (EC 3.1.3.73), encoded by ERR2221256.contigs.RAST.CDS.722. MetaNetX MNXR81563.
- Adenosyl cobinamide + GTP => Adenosyl cobinamide phosphate + GDP + proton in the cytosol. Adenosyl cobinamide kinase (GTP) (EC 2.7.1.156), encoded by ERR2221256.contigs.RAST.CDS.724. MetaNetX MNXR85460.
- ATP + Cobinamide + proton <=> Adenosyl cobinamide + triphosphate(5-) in the cytosol. Cobinamide adenyltransferase (EC 2.5.1.17), no gene assigned. MetaNetX MNXR81868.
- adenosyl-cobyric acid + D-1-Aminopropan-2-ol O-phosphate + ATP => Adenosyl cobinamide phosphate + ADP + proton + hydrogenphosphate in the cytosol. adenosylcobinamide-phosphate synthase (EC 6.3.1.10), encoded by ERR2221256.contigs.RAST.CDS.417. MetaNetX MNXR469.
- cobalt-precorrin 8 <=> Cobyrinate in the cytosol. precorrin-8X methylmutase (EC 5.4.1.2), encoded by ERR2221256.contigs.RAST.CDS.2036. MetaNetX MNXR82041.
- 2 S-Adenosyl-L-methionine + Coproporphyrinogen III => 2 Carbon dioxide + 2 5-Deoxyadenosine + 2 L-methionine + Protoporphyrinogen IX in the cytosol. Oxygen Independent coproporphyrinogen-III oxidase (EC 1.3.99.22), no gene assigned. MetaNetX MNXR1273.
- S-Adenosyl-L-methionine + Precorrin 3B => S-Adenosyl-L-homocysteine + 3 proton + Precorrin 4 in the cytosol. precorrin-3B C17-methyltransferase (EC 2.1.1.131), encoded by ERR2221256.contigs.RAST.CDS.2036. MetaNetX MNXR4114.
- S-Adenosyl-L-methionine + Precorrin 4 => S-Adenosyl-L-homocysteine + proton + Precorrin 5 in the cytosol. precorrin-4 C11-methyltransferase (EC 2.1.1.133), encoded by ERR2221256.contigs.RAST.CDS.2038. MetaNetX MNXR4113.
- proton + Precorrin 8 => Hydrogenobyrinate in the cytosol. precorrin-8X methylmutase (EC 5.4.1.2), encoded by ERR2221256.contigs.RAST.CDS.2036. MetaNetX MNXR83577.
- N1-(5-Phospho-alpha-D-ribosyl)-5,6-dimethylbenzimidazole + Water => hydrogenphosphate + N1-(alpha-D-ribosyl)-5,6-dimethylbenzimidazole in the cytosol. alpha-ribazole 5-phosphate phosphatase (EC 3.1.3.-), encoded by ERR2221256.contigs.RAST.CDS.721. MetaNetX MNXR4671.
- proton + L-Threonine O-3-phosphate => D-1-Aminopropan-2-ol O-phosphate + Carbon dioxide in the cytosol. threonine-phosphate decarboxylase (EC 4.1.1.81), encoded by ERR2221256.contigs.RAST.CDS.416. MetaNetX MNXR5061.
- 2 S-Adenosyl-L-methionine + Uroporphyrinogen III => 2 S-Adenosyl-L-homocysteine + dihydrosirohydrochlorin + proton in the cytosol. uroporphyrinogen methyltransferase (EC 2.1.1.107), no gene assigned. MetaNetX MNXR5286.
- S-Adenosyl-L-methionine + dihydrosirohydrochlorin => S-Adenosyl-L-homocysteine + proton + Precorrin 3 A in the cytosol. precorrin-2 C20-methyltransferase (EC 2.1.1.130), encoded by ERR2221256.contigs.RAST.CDS.2043. MetaNetX MNXR4115.
- dihydrosirohydrochlorin + Nicotinamide adenine dinucleotide => proton + Nicotinamide adenine dinucleotide - reduced + sirohydrochlorin in the cytosol. sirohydrochlorin dehydrogenase (NAD) (EC 1.3.1.76, 2.1.1.107), no gene assigned. MetaNetX MNXR69898.
- Co2+ + sirohydrochlorin => cobalt-precorrin 2 + proton in the cytosol. sirohydrochlorin cobaltochelatase, irreversible (EC 4.99.1.3), encoded by ERR2221256.contigs.RAST.CDS.409. MetaNetX MNXR85382.
- S-Adenosyl-L-methionine + cobalt-precorrin 2 => S-Adenosyl-L-homocysteine + cobalt-precorrin 3 + proton in the cytosol. precorrin-2 C20-methyltransferase (EC 2.1.1.130), encoded by ERR2221256.contigs.RAST.CDS.2043. MetaNetX MNXR82029.
- S-Adenosyl-L-methionine + cobalt-precorrin 3 => S-Adenosyl-L-homocysteine + cobalt-precorrin 4 in the cytosol. precorrin-3B C17-methyltransferase (EC 2.1.1.131), encoded by ERR2221256.contigs.RAST.CDS.2036. MetaNetX MNXR68567.
- S-Adenosyl-L-methionine + cobalt-precorrin 4 => S-Adenosyl-L-homocysteine + cobalt-precorrin 5 + proton in the cytosol. precorrin-4 C11-methyltransferase (EC 2.1.1.133), encoded by ERR2221256.contigs.RAST.CDS.2038. MetaNetX MNXR68568.
- Fe2+ + sirohydrochlorin => 3 proton + Siroheme in the cytosol. sirohydrochlorin ferrochelatase (EC 2.1.1.107, 1.3.1.76, 4.99.1.4), encoded by ERR2221256.contigs.RAST.CDS.409. MetaNetX MNXR69900.

Genes: ERR2221256.contigs.RAST.CDS.724, ERR2221256.contigs.RAST.CDS.417, ERR2221256.contigs.RAST.CDS.415, ERR2221256.contigs.RAST.CDS.722, ERR2221256.contigs.RAST.CDS.2043, ERR2221256.contigs.RAST.CDS.2036, ERR2221256.contigs.RAST.CDS.2038, ERR2221256.contigs.RAST.CDS.721, ERR2221256.contigs.RAST.CDS.409, ERR2221256.contigs.RAST.CDS.416